Peptidoglycan biosynthesis in Staphylococcus saprophyticus
Subsystem of Staphylococcus_saprophyticus (RamanLab/Metabolic-Modelling-of-the-ISS-Microbiome), a genome-scale metabolic model of Staphylococcus saprophyticus. It holds 7 reactions and 4 genes.
The model file names no subsystems; reactions are grouped by the subsystem or pathway that their identifiers have in BiGG, VMH, KEGG or MetaCyc, so a group may be only a fragment of its pathway.

1. Undecaprenyl-diphosphate phosphohydrolase, EC 3.6.1.27
   H2O + Bactoprenyl diphosphate -> Phosphate + 2 H+ + Undecaprenylphosphate  (cytosol)
   Genes: NCTC7666_02098

2. UDPMurAc(oyl-L-Ala-D-gamma-Glu-L-Lys-D-Ala-D-Ala):undecaprenyl-phosphate phospho-N-acetylmuramoyl-pentapeptide-transferase, EC 2.7.8.13
   Undecaprenylphosphate + UDPMurAc(oyl-L-Ala-D-gamma-Glu-L-Lys-D-Ala-D-Ala) <-> UMP + MurAc(oyl-L-Ala-D-gamma-Glu-L-Lys-D-Ala-D-Ala)-diphospho- undecaprenol  (cytosol)
   Genes: NCTC7666_01686

3. UDP-N-acetylmuramoyl-L-alanyl-gamma-D-glutamyl-meso-2,6-diaminopimeloyl-D-alanyl-D-alanine:undecaprenyl-phosphate phospho-N-acetylmuramoyl-pentapeptide-transferase, EC 2.7.8.13
   Undecaprenylphosphate + UDP-N-acetylmuramoyl-L-alanyl-D-glutamyl-6-carboxy-L-lysyl-D-alanyl- D-alanine <-> UMP + Undecaprenyl-diphospho-N-acetylmuramoyl-L-alanyl-D-glutamyl-meso-2-6-diaminopimeloyl-D-alanyl-D-alanine  (cytosol)
   Genes: NCTC7666_01686

4. UDP-N-acetyl-D-glucosamine:undecaprenyl-diphospho-N-acetylmuramoyl-L-alanyl-gamma-D-glutamyl-meso-2,6-diaminopimeloyl-D-alanyl-D-alanine 4-beta-N-acetylglucosaminlytransferase, EC 2.4.1.227
   UDP-N-acetylglucosamine + Undecaprenyl-diphospho-N-acetylmuramoyl-L-alanyl-D-glutamyl-meso-2-6-diaminopimeloyl-D-alanyl-D-alanine <-> UDP + Undecaprenyl-diphospho-N-acetylmuramoyl--N-acetylglucosamine-L-ala-D-glu-meso-2-6-diaminopimeloyl-D-ala-D-ala  (cytosol)
   Genes: NCTC7666_01426

5. Undecaprenyl-diphospho-N-acetylmuramoyl-(N-acetylglucosamine)-, EC 6.3.1.2
   ATP + NH3 + Undecaprenyl-diphospho-N-acetylmuramoyl--N-acetylglucosamine-L-ala-D-glu-meso-2-6-diaminopimeloyl-D-ala-D-ala -> ADP + Phosphate + H+ + Undecaprenyl-diphospho-N-acetylmuramoyl-(N-acetylglucosamine)-L-alanyl-D-glutaminyl-meso-2,6-diaminopimeloyl-D-alanyl-D-alanine  (cytosol)
   Genes: NCTC7666_01550

6. UDP-N-acetyl-D-glucosamine:N-acetyl-alpha-D-muramyl(oyl-L-Ala-gamma-D-Glu-L-Lys-D-Ala-D-Ala)-diphosphoundecaprenol 4-beta-N-acetylglucosaminlytransferase, EC 2.4.1.227
   UDP-N-acetylglucosamine + MurAc(oyl-L-Ala-D-gamma-Glu-L-Lys-D-Ala-D-Ala)-diphospho- undecaprenol <-> UDP + Undecaprenyl-diphospho-N-acetylmuramoyl-(N-acetylglucosamine)-L-alanyl-gamma-D-glutamyl-L-lysyl-D-alanyl-D-alanine  (cytosol)
   Genes: NCTC7666_01426

7. Undecaprenyl-diphospho-N-acetylmuramoyl-(N-acetylglucosamine)-L-alanyl-gamma-D-glutamyl-L-lysyl-D-alanyl-D-alanine:ammonia ligase (ADP-forming), EC 6.3.5.-
   ATP + NH3 + Undecaprenyl-diphospho-N-acetylmuramoyl-(N-acetylglucosamine)-L-alanyl-gamma-D-glutamyl-L-lysyl-D-alanyl-D-alanine -> ADP + Phosphate + H+ + Undecaprenyl-diphospho-N-acetylmuramoyl-(N-acetylglucosamine)-L-alanyl-D-isoglutaminyl-L-lysyl-D-alanyl-D-alanine  (cytosol)
   Genes: NCTC7666_01550

Genes: NCTC7666_01426, NCTC7666_01686, NCTC7666_01550, NCTC7666_02098